Pathway: Nucleotide metabolism - Winogradskyella sp. PG-2
KEGG pathway win01232
Organism: Winogradskyella sp. PG-2 (Prokaryotes > Bacteria > Bacteroidota > Winogradskyella)
The steps and any description are KEGG's general ones. This genome's genes are matched to them by orthology.
Class: Pathway map

[Deoxyribonucleotide biosynthesis, ADP/GDP/CDP/UDP => dATP/dGTP/dCTP/dUTP (module M00053, complete in this genome)]
Step 1: ADP => dADP. dADP + Thioredoxin disulfide + H2O <=> Thioredoxin + ADP (R02017, EC 1.17.4.1). Catalysed by ribonucleoside-diphosphate reductase alpha chain: WPG_1023; ribonucleoside-diphosphate reductase beta chain: WPG_1024.
Step 2: dADP <=> dATP. ATP + dADP <=> ADP + dATP (R01137, EC 2.7.4.6). Catalysed by nucleoside-diphosphate kinase: WPG_0027.
Step 3: New starting compound: GDP => dGDP. dGDP + Thioredoxin disulfide + H2O <=> GDP + Thioredoxin (R02019, EC 1.17.4.1). Catalysed by ribonucleoside-diphosphate reductase alpha chain: WPG_1023; ribonucleoside-diphosphate reductase beta chain: WPG_1024.
Step 4: dGDP <=> dGTP. ATP + dGDP <=> ADP + dGTP (R01857, EC 2.7.4.6). Catalysed by nucleoside-diphosphate kinase: WPG_0027.
Step 5: New starting compound: CDP => dCDP. dCDP + Thioredoxin disulfide + H2O <=> Thioredoxin + CDP (R02024, EC 1.17.4.1). Catalysed by ribonucleoside-diphosphate reductase alpha chain: WPG_1023; ribonucleoside-diphosphate reductase beta chain: WPG_1024.
Step 6: dCDP <=> dCTP. ATP + dCDP <=> ADP + dCTP (R02326, EC 2.7.4.6). Catalysed by nucleoside-diphosphate kinase: WPG_0027.
Step 7: New starting compound: UDP <=> dUDP. dUDP + Thioredoxin disulfide + H2O <=> Thioredoxin + UDP (R02018, EC 1.17.4.1). Catalysed by ribonucleoside-diphosphate reductase alpha chain: WPG_1023; ribonucleoside-diphosphate reductase beta chain: WPG_1024.
Step 8: dUDP <=> dUTP. ATP + dUDP <=> ADP + dUTP (R02331, EC 2.7.4.6). Catalysed by nucleoside-diphosphate kinase: WPG_0027.

[Guanine ribonucleotide biosynthesis, IMP => GDP,GTP (module M00050, complete in this genome)]
Step 1: IMP => Xanthosine 5'-phosphate. IMP + NAD+ + H2O <=> Xanthosine 5'-phosphate + NADH + H+ (R01130, EC 1.1.1.205). Catalysed by IMP dehydrogenase: WPG_0052.
Step 2: Xanthosine 5'-phosphate => GMP. ATP + Xanthosine 5'-phosphate + Ammonia <=> AMP + Diphosphate + GMP (R01230, EC 6.3.5.2). Catalysed by GMP synthase (glutamine-hydrolysing): WPG_2540. Alternatively: ATP + Xanthosine 5'-phosphate + L-Glutamine + H2O <=> AMP + Diphosphate + GMP + L-Glutamate (R01231, EC 6.3.5.2). Catalysed by GMP synthase (glutamine-hydrolysing): WPG_2540.
Step 3: GMP <=> GDP. ATP + GMP <=> ADP + GDP (R00332, EC 2.7.4.8). Catalysed by guanylate kinase: WPG_1529.
Step 4: GDP <=> GTP. ATP + GDP <=> ADP + GTP (R00330, EC 2.7.4.6). Catalysed by nucleoside-diphosphate kinase: WPG_0027.

[Pyrimidine ribonucleotide biosynthesis, UMP => UDP/UTP,CDP/CTP (module M00052, complete in this genome)]
Step 1: UMP <=> UDP. ATP + UMP <=> ADP + UDP (R00158, EC 2.7.4.22). Catalysed by uridylate kinase: WPG_0976.
Step 2: UDP <=> UTP. ATP + UDP <=> ADP + UTP (R00156, EC 2.7.4.6). Catalysed by nucleoside-diphosphate kinase: WPG_0027.
Step 3: UTP => CTP. ATP + UTP + Ammonia <=> ADP + Orthophosphate + CTP (R00571, EC 6.3.4.2). Catalysed by CTP synthase: WPG_0225. Alternatively: ATP + UTP + L-Glutamine + H2O <=> ADP + Orthophosphate + CTP + L-Glutamate (R00573, EC 6.3.4.2). Catalysed by CTP synthase: WPG_0225.
Step 4: CTP <=> CDP. ATP + CDP <=> ADP + CTP (R00570, EC 2.7.4.6). Catalysed by nucleoside-diphosphate kinase: WPG_0027.

[Adenine ribonucleotide biosynthesis, IMP => ADP,ATP (module M00049, complete in this genome)]
Step 1: IMP => N6-(1,2-Dicarboxyethyl)-AMP. GTP + IMP + L-Aspartate <=> GDP + Orthophosphate + N6-(1,2-Dicarboxyethyl)-AMP (R01135, EC 6.3.4.4). Catalysed by adenylosuccinate synthase: WPG_0269.
Step 2: N6-(1,2-Dicarboxyethyl)-AMP => AMP. N6-(1,2-Dicarboxyethyl)-AMP <=> Fumarate + AMP (R01083, EC 4.3.2.2). Catalysed by adenylosuccinate lyase: WPG_2614.
Step 3: AMP <=> ADP. ATP + AMP <=> 2 ADP (R00127, EC 2.7.4.3). Catalysed by adenylate kinase: WPG_0363, WPG_0581.
Step 4: ADP <=> ATP. ATP + NDP <=> ADP + Nucleoside triphosphate (R00331, EC 2.7.4.6). Catalysed by nucleoside-diphosphate kinase: WPG_0027.

[Guanine ribonucleotide degradation, GMP => Urate (module M00959, complete in this genome)]
Step 1: GMP => Guanosine. GMP + H2O <=> Guanosine + Orthophosphate (R01227, EC 3.1.3.5). Catalysed by 5'-nucleotidase: WPG_3514; 5'/3'-nucleotidase: WPG_1923.
Step 2: Guanosine <=> Guanine. Guanosine + Orthophosphate <=> Guanine + alpha-D-Ribose 1-phosphate (R02147, EC 2.4.2.1). Catalysed by purine-nucleoside phosphorylase: WPG_1829.
Step 3: Guanine => Xanthine. Guanine + H2O <=> Xanthine + Ammonia (R01676, EC 3.5.4.3). Catalysed by guanine deaminase: WPG_1841.
Step 4: Xanthine => Urate. Xanthine + NAD+ + H2O <=> Urate + NADH + H+ (R02103, EC 1.17.1.4). Catalysed by xanthine dehydrogenase small subunit: WPG_1840; xanthine dehydrogenase large subunit: WPG_1839.

[Pyrimidine deoxyribonucleotide biosynthesis, UDP => dTTP (module M00938, partly present)]
Step 1: UDP <=> dUDP. Reaction R02018 (WPG_1023, WPG_1024), as in step 7 of module M00053.
Step 2: dUDP <=> dUTP. Reaction R02331 (WPG_0027), as in step 8 of module M00053.
Step 3: dUTP => dUMP. dUTP + H2O <=> dUMP + Diphosphate (R02100, EC 3.6.1.23). Catalysed by dUTP diphosphatase: WPG_1385.
Step 4: dUMP => dTMP. dUMP + 5,10-Methylenetetrahydrofolate <=> Dihydrofolate + dTMP (R02101, EC 2.1.1.45). Catalysed by thymidylate synthase: WPG_0770.
Step 5: dTMP => dTDP. Reaction R02094. No gene is listed for this step.
Step 6: dTDP <=> dTTP. ATP + dTDP <=> ADP + dTTP (R02093, EC 2.7.4.6). Catalysed by nucleoside-diphosphate kinase: WPG_0027.

[Adenine ribonucleotide degradation, AMP => Urate (module M00958, partly present)]
Step 1: AMP => IMP. Reaction R00181. No gene is listed for this step.
Step 2: IMP => Inosine. IMP + H2O <=> Inosine + Orthophosphate (R01126, EC 3.1.3.5). Catalysed by 5'-nucleotidase: WPG_3514; 5'/3'-nucleotidase: WPG_1923.
Step 3: From the substrate of step 1: AMP => Adenosine. AMP + H2O <=> Adenosine + Orthophosphate (R00183, EC 3.1.3.5). Catalysed by 5'-nucleotidase: WPG_3514; 5'/3'-nucleotidase: WPG_1923.
Step 4: Adenosine => Inosine. Reaction R01560. No gene is listed for this step.
Step 5: Inosine <=> Hypoxanthine. Inosine + Orthophosphate <=> Hypoxanthine + alpha-D-Ribose 1-phosphate (R01863, EC 2.4.2.1). Catalysed by purine-nucleoside phosphorylase: WPG_1829.
Step 6: Hypoxanthine => Xanthine. Hypoxanthine + NAD+ + H2O <=> Xanthine + NADH + H+ (R01768, EC 1.17.1.4). Catalysed by xanthine dehydrogenase small subunit: WPG_1840; xanthine dehydrogenase large subunit: WPG_1839.
Step 7: Xanthine => Urate. Reaction R02103 (WPG_1840, WPG_1839), as in step 4 of module M00959.

[Further reactions]
  Adenine => Hypoxanthine. Adenine + H2O <=> Hypoxanthine + Ammonia (R01244, EC 3.5.4.2). Catalysed by adenine deaminase: WPG_3419.
  dGTP => Deoxyguanosine. dGTP + H2O <=> Deoxyguanosine + Triphosphate (R01856, EC 3.1.5.1). Catalysed by dGTPase: WPG_1013.
  dGMP => Deoxyguanosine. dGMP + H2O <=> Deoxyguanosine + Orthophosphate (R01968, EC 3.1.3.5). Catalysed by 5'-nucleotidase: WPG_3514; 5'/3'-nucleotidase: WPG_1923.
  Deoxyguanosine <=> Guanine. Deoxyguanosine + Orthophosphate <=> Guanine + 2-Deoxy-D-ribose 1-phosphate (R01969, EC 2.4.2.1). Catalysed by purine-nucleoside phosphorylase: WPG_1829.
  dGMP <=> dGDP. ATP + dGMP <=> ADP + dGDP (R02090, EC 2.7.4.8). Catalysed by guanylate kinase: WPG_1529.
  Uracil => UMP. UMP + Diphosphate <=> Uracil + 5-Phospho-alpha-D-ribose 1-diphosphate (R00966, EC 2.4.2.9). Catalysed by uracil phosphoribosyltransferase: WPG_1362; pyrimidine operon attenuation protein / uracil phosphoribosyltransferase: WPG_0034, WPG_2912.
  UMP => Uridine. UMP + H2O <=> Uridine + Orthophosphate (R00963, EC 3.1.3.5). Catalysed by 5'-nucleotidase: WPG_3514; 5'/3'-nucleotidase: WPG_1923.
  Uridine => UMP. ATP + Uridine <=> ADP + UMP (R00964, EC 2.7.1.48). Catalysed by uridine kinase: WPG_0117, WPG_1887.
  Uridine => UMP. GTP + Uridine <=> GDP + UMP (R00968, EC 2.7.1.48). Catalysed by uridine kinase: WPG_0117, WPG_1887.
  Uridine <=> Uracil. Uridine + Orthophosphate <=> Uracil + alpha-D-Ribose 1-phosphate (R01876, EC 2.4.2.3). Catalysed by uridine phosphorylase: WPG_3061.
  CMP => Cytidine. CMP + H2O <=> Cytidine + Orthophosphate (R00511, EC 3.1.3.5). Catalysed by 5'-nucleotidase: WPG_3514; 5'/3'-nucleotidase: WPG_1923.
  Cytidine => CMP. ATP + Cytidine <=> ADP + CMP (R00513, EC 2.7.1.48). Catalysed by uridine kinase: WPG_0117, WPG_1887.
  CMP <=> CDP. ATP + CMP <=> ADP + CDP (R00512, EC 2.7.4.25). Catalysed by CMP/dCMP kinase: WPG_2908.
  Cytidine => CMP. GTP + Cytidine <=> GDP + CMP (R00517, EC 2.7.1.48). Catalysed by uridine kinase: WPG_0117, WPG_1887.
  Cytidine => Uridine. Cytidine + H2O <=> Uridine + Ammonia (R01878, EC 3.5.4.5). Catalysed by cytidine deaminase: WPG_0617.
  dCMP => dUMP. dCMP + H2O <=> dUMP + Ammonia (R01663, EC 3.5.4.12). Catalysed by dCMP deaminase: WPG_1037.
  dUMP => Deoxyuridine. dUMP + H2O <=> Deoxyuridine + Orthophosphate (R02102, EC 3.1.3.5). Catalysed by 5'-nucleotidase: WPG_3514; 5'/3'-nucleotidase: WPG_1923.
  Deoxyuridine => dUMP. ATP + Deoxyuridine <=> ADP + dUMP (R02099, EC 2.7.1.21). Catalysed by thymidine kinase: WPG_1239.
  dCMP => Deoxycytidine. dCMP + H2O <=> Deoxycytidine + Orthophosphate (R01664, EC 3.1.3.5). Catalysed by 5'-nucleotidase: WPG_3514; 5'/3'-nucleotidase: WPG_1923.
  Deoxycytidine => dCMP. ATP + Deoxycytidine <=> ADP + dCMP (R01666, EC 2.7.1.74). Catalysed by deoxyadenosine/deoxycytidine kinase: WPG_0753.
  dCMP <=> dCDP. ATP + dCMP <=> ADP + dCDP (R01665, EC 2.7.4.25). Catalysed by CMP/dCMP kinase: WPG_2908.
  Deoxycytidine => Deoxyuridine. Deoxycytidine + H2O <=> Deoxyuridine + Ammonia (R02485, EC 3.5.4.5). Catalysed by cytidine deaminase: WPG_0617.
  dTMP => Thymidine. dTMP + H2O <=> Thymidine + Orthophosphate (R01569, EC 3.1.3.5). Catalysed by 5'-nucleotidase: WPG_3514; 5'/3'-nucleotidase: WPG_1923.
  Thymidine => dTMP. ATP + Thymidine <=> ADP + dTMP (R01567, EC 2.7.1.21). Catalysed by thymidine kinase: WPG_1239.
  dTTP => dTMP. dTTP + H2O <=> dTMP + Diphosphate (R11323, EC 3.6.1.-). Catalysed by nucleoside triphosphate pyrophosphatase: WPG_2713.
  Adenosine <=> Adenine. Adenosine + Orthophosphate <=> Adenine + alpha-D-Ribose 1-phosphate (R01561, EC 2.4.2.1). Catalysed by purine-nucleoside phosphorylase: WPG_1829.
  Xanthosine 5'-phosphate => Xanthosine. Xanthosine 5'-phosphate + H2O <=> Xanthosine + Orthophosphate (R02719, EC 3.1.3.5). Catalysed by 5'-nucleotidase: WPG_3514; 5'/3'-nucleotidase: WPG_1923.
  Xanthosine <=> Xanthine. Xanthosine + Orthophosphate <=> Xanthine + alpha-D-Ribose 1-phosphate (R02297, EC 2.4.2.1). Catalysed by purine-nucleoside phosphorylase: WPG_1829.
  UTP => UMP. UTP + H2O <=> UMP + Diphosphate (R00662, EC 3.6.1.-). Catalysed by nucleoside triphosphate pyrophosphatase: WPG_2713.
  CTP => CMP. CTP + H2O <=> CMP + Diphosphate (R00515, EC 3.6.1.-). Catalysed by nucleoside triphosphate pyrophosphatase: WPG_2713.
  XTP => Xanthosine 5'-phosphate. XTP + H2O <=> Xanthosine 5'-phosphate + Diphosphate (R02720, EC 3.6.1.66). Catalysed by XTP/dITP diphosphohydrolase: WPG_2631.
  dIDP <=> dITP. ATP + dIDP <=> ADP + dITP (R03530, EC 2.7.4.6). Catalysed by nucleoside-diphosphate kinase: WPG_0027.
  dITP => 2'-Deoxyinosine 5'-phosphate. dITP + H2O <=> 2'-Deoxyinosine 5'-phosphate + Diphosphate (R03531, EC 3.6.1.66). Catalysed by XTP/dITP diphosphohydrolase: WPG_2631.
  2'-Deoxyinosine 5'-phosphate => Deoxyinosine. 2'-Deoxyinosine 5'-phosphate + H2O <=> Deoxyinosine + Orthophosphate (R12958, EC 3.1.3.5). Catalysed by 5'-nucleotidase: WPG_3514; 5'/3'-nucleotidase: WPG_1923.
  Deoxyinosine <=> Hypoxanthine. Deoxyinosine + Orthophosphate <=> Hypoxanthine + 2-Deoxy-D-ribose 1-phosphate (R02748, EC 2.4.2.1). Catalysed by purine-nucleoside phosphorylase: WPG_1829.
  IDP <=> ITP. ATP + IDP <=> ADP + ITP (R00722, EC 2.7.4.6). Catalysed by nucleoside-diphosphate kinase: WPG_0027.
  dAMP <=> dADP. ATP + dAMP <=> ADP + dADP (R01547, EC 2.7.4.3). Catalysed by adenylate kinase: WPG_0363, WPG_0581.
  dAMP => Deoxyadenosine. dAMP + H2O <=> Deoxyadenosine + Orthophosphate (R02088, EC 3.1.3.5). Catalysed by 5'-nucleotidase: WPG_3514; 5'/3'-nucleotidase: WPG_1923.
  Deoxyadenosine => dAMP. ATP + Deoxyadenosine <=> ADP + dAMP (R02089, EC 2.7.1.76). Catalysed by deoxyadenosine/deoxycytidine kinase: WPG_0753.
  Deoxyadenosine <=> Adenine. Deoxyadenosine + Orthophosphate <=> Adenine + 2-Deoxy-D-ribose 1-phosphate (R02557, EC 2.4.2.1). Catalysed by purine-nucleoside phosphorylase: WPG_1829.

[Modules complete in this genome]
  Adenine ribonucleotide biosynthesis, IMP => ADP,ATP (M00049)
  Guanine ribonucleotide biosynthesis, IMP => GDP,GTP (M00050)
  Pyrimidine ribonucleotide biosynthesis, UMP => UDP/UTP,CDP/CTP (M00052)
  Deoxyribonucleotide biosynthesis, ADP/GDP/CDP/UDP => dATP/dGTP/dCTP/dUTP (M00053)
  Guanine ribonucleotide degradation, GMP => Urate (M00959)
